# Fatty acid biosynthesis - Leclercia sp. LSNIH3
KEGG pathway leh00061
Organism: Leclercia sp. LSNIH3 (Prokaryotes > Bacteria > Enterobacteria > Leclercia)
The steps and any description are KEGG's general ones. This genome's genes are matched to them by orthology.
Class: Metabolism > Lipid metabolism

Fatty acid biosynthesis, elongation (module M00083, complete in this genome)
Step 1: Acetyl-[acyl-carrier protein] + Malonyl-[acyl-carrier protein] => Acetoacetyl-[acp]. Acetyl-[acyl-carrier protein] + Malonyl-[acyl-carrier protein] <=> Acetoacetyl-[acp] + CO2 + Acyl-carrier protein (R04355, EC 2.3.1.179, 2.3.1.41). Catalysed by 3-oxoacyl-[acyl-carrier-protein] synthase I: C3F35_13140, C3F35_18795; 3-oxoacyl-[acyl-carrier-protein] synthase II: C3F35_02730, C3F35_13125.
Step 2: Acetoacetyl-[acp] <=> (3R)-3-Hydroxybutanoyl-[acyl-carrier protein]. (3R)-3-Hydroxybutanoyl-[acyl-carrier protein] + NADP+ <=> Acetoacetyl-[acp] + NADPH + H+ (R04533, EC 1.1.1.100). Catalysed by 3-oxoacyl-[acyl-carrier protein] reductase: C3F35_02740, C3F35_05590, C3F35_13130, C3F35_18075, C3F35_21255.
Step 3: (3R)-3-Hydroxybutanoyl-[acyl-carrier protein] <=> But-2-enoyl-[acyl-carrier protein]. (3R)-3-Hydroxybutanoyl-[acyl-carrier protein] <=> But-2-enoyl-[acyl-carrier protein] + H2O (R04428, EC 4.2.1.59). Catalysed by 3-hydroxyacyl-[acyl-carrier protein] dehydratase / trans-2-decenoyl-[acyl-carrier protein] isomerase: C3F35_03725; 3-hydroxyacyl-[acyl-carrier-protein] dehydratase: fabZ (C3F35_07620).
Step 4: But-2-enoyl-[acyl-carrier protein] <=> Butyryl-[acp]. Butyryl-[acp] + NAD+ <=> But-2-enoyl-[acyl-carrier protein] + NADH + H+ (R04429, EC 1.3.1.9). Catalysed by enoyl-[acyl-carrier protein] reductase I: C3F35_21890. Alternatively: Butyryl-[acp] + NADP+ <=> But-2-enoyl-[acyl-carrier protein] + NADPH + H+ (R04430, EC 1.3.1.10). Catalysed by enoyl-[acyl-carrier protein] reductase I: C3F35_21890.
Step 5: Butyryl-[acp] + Malonyl-[acyl-carrier protein] => 3-Oxohexanoyl-[acp]. Butyryl-[acp] + Malonyl-[acyl-carrier protein] <=> 3-Oxohexanoyl-[acp] + CO2 + Acyl-carrier protein (R04952, EC 2.3.1.179, 2.3.1.41). Catalysed by 3-oxoacyl-[acyl-carrier-protein] synthase I: C3F35_13140, C3F35_18795; 3-oxoacyl-[acyl-carrier-protein] synthase II: C3F35_02730, C3F35_13125.
Step 6: 3-Oxohexanoyl-[acp] <=> (3R)-3-Hydroxyhexanoyl-[acyl-carrier protein]. (3R)-3-Hydroxyhexanoyl-[acyl-carrier protein] + NADP+ <=> 3-Oxohexanoyl-[acp] + NADPH + H+ (R04953, EC 1.1.1.100). Catalysed by 3-oxoacyl-[acyl-carrier protein] reductase: C3F35_02740, C3F35_05590, C3F35_13130, C3F35_18075, C3F35_21255.
Step 7: (3R)-3-Hydroxyhexanoyl-[acyl-carrier protein] <=> trans-Hex-2-enoyl-[acp]. (3R)-3-Hydroxyhexanoyl-[acyl-carrier protein] <=> trans-Hex-2-enoyl-[acp] + H2O (R04954, EC 4.2.1.59). Catalysed by 3-hydroxyacyl-[acyl-carrier protein] dehydratase / trans-2-decenoyl-[acyl-carrier protein] isomerase: C3F35_03725; 3-hydroxyacyl-[acyl-carrier-protein] dehydratase: fabZ.
Step 8: trans-Hex-2-enoyl-[acp] <=> Hexanoyl-[acp]. Hexanoyl-[acp] + NAD+ <=> trans-Hex-2-enoyl-[acp] + NADH + H+ (R04955, EC 1.3.1.9). Catalysed by enoyl-[acyl-carrier protein] reductase I: C3F35_21890. Alternatively: Hexanoyl-[acp] + NADP+ <=> trans-Hex-2-enoyl-[acp] + NADPH + H+ (R04956, EC 1.3.1.10). Catalysed by enoyl-[acyl-carrier protein] reductase I: C3F35_21890.
Step 9: Hexanoyl-[acp] + Malonyl-[acyl-carrier protein] => 3-Oxooctanoyl-[acp]. Hexanoyl-[acp] + Malonyl-[acyl-carrier protein] <=> 3-Oxooctanoyl-[acp] + CO2 + Acyl-carrier protein (R04957, EC 2.3.1.179, 2.3.1.41). Catalysed by 3-oxoacyl-[acyl-carrier-protein] synthase I: C3F35_13140, C3F35_18795; 3-oxoacyl-[acyl-carrier-protein] synthase II: C3F35_02730, C3F35_13125.
Step 10: 3-Oxooctanoyl-[acp] <=> (3R)-3-Hydroxyoctanoyl-[acyl-carrier protein]. (3R)-3-Hydroxyoctanoyl-[acyl-carrier protein] + NADP+ <=> 3-Oxooctanoyl-[acp] + NADPH + H+ (R04536, EC 1.1.1.100). Catalysed by 3-oxoacyl-[acyl-carrier protein] reductase: C3F35_02740, C3F35_05590, C3F35_13130, C3F35_18075, C3F35_21255.
Step 11: (3R)-3-Hydroxyoctanoyl-[acyl-carrier protein] <=> trans-Oct-2-enoyl-[acp]. (3R)-3-Hydroxyoctanoyl-[acyl-carrier protein] <=> trans-Oct-2-enoyl-[acp] + H2O (R04537, EC 4.2.1.59). Catalysed by 3-hydroxyacyl-[acyl-carrier protein] dehydratase / trans-2-decenoyl-[acyl-carrier protein] isomerase: C3F35_03725; 3-hydroxyacyl-[acyl-carrier-protein] dehydratase: fabZ.
Step 12: trans-Oct-2-enoyl-[acp] <=> Octanoyl-[acp]. Octanoyl-[acp] + NAD+ <=> trans-Oct-2-enoyl-[acp] + NADH + H+ (R04958, EC 1.3.1.9). Catalysed by enoyl-[acyl-carrier protein] reductase I: C3F35_21890. Alternatively: Octanoyl-[acp] + NADP+ <=> trans-Oct-2-enoyl-[acp] + NADPH + H+ (R04959, EC 1.3.1.10). Catalysed by enoyl-[acyl-carrier protein] reductase I: C3F35_21890.
Step 13: Octanoyl-[acp] + Malonyl-[acyl-carrier protein] => 3-Oxodecanoyl-[acp]. Octanoyl-[acp] + Malonyl-[acyl-carrier protein] <=> 3-Oxodecanoyl-[acp] + CO2 + Acyl-carrier protein (R04960, EC 2.3.1.179, 2.3.1.41). Catalysed by 3-oxoacyl-[acyl-carrier-protein] synthase I: C3F35_13140, C3F35_18795; 3-oxoacyl-[acyl-carrier-protein] synthase II: C3F35_02730, C3F35_13125.
Step 14: 3-Oxodecanoyl-[acp] <=> (3R)-3-Hydroxydecanoyl-[acyl-carrier protein]. (3R)-3-Hydroxydecanoyl-[acyl-carrier protein] + NADP+ <=> 3-Oxodecanoyl-[acp] + NADPH (R04534, EC 1.1.1.100). Catalysed by 3-oxoacyl-[acyl-carrier protein] reductase: C3F35_02740, C3F35_05590, C3F35_13130, C3F35_18075, C3F35_21255.
Step 15: (3R)-3-Hydroxydecanoyl-[acyl-carrier protein] <=> trans-Dec-2-enoyl-[acp]. (3R)-3-Hydroxydecanoyl-[acyl-carrier protein] <=> trans-Dec-2-enoyl-[acp] + H2O (R04535, EC 4.2.1.59). Catalysed by 3-hydroxyacyl-[acyl-carrier protein] dehydratase / trans-2-decenoyl-[acyl-carrier protein] isomerase: C3F35_03725; 3-hydroxyacyl-[acyl-carrier-protein] dehydratase: fabZ.
Step 16: trans-Dec-2-enoyl-[acp] <=> Decanoyl-[acp]. Decanoyl-[acp] + NAD+ <=> trans-Dec-2-enoyl-[acp] + NADH + H+ (R04961, EC 1.3.1.9). Catalysed by enoyl-[acyl-carrier protein] reductase I: C3F35_21890. Alternatively: Decanoyl-[acp] + NADP+ <=> trans-Dec-2-enoyl-[acp] + NADPH + H+ (R04962, EC 1.3.1.10). Catalysed by enoyl-[acyl-carrier protein] reductase I: C3F35_21890.
Step 17: Decanoyl-[acp] + Malonyl-[acyl-carrier protein] => 3-Oxododecanoyl-[acp]. Decanoyl-[acp] + Malonyl-[acyl-carrier protein] <=> 3-Oxododecanoyl-[acp] + CO2 + Acyl-carrier protein (R04963, EC 2.3.1.179, 2.3.1.41). Catalysed by 3-oxoacyl-[acyl-carrier-protein] synthase I: C3F35_13140, C3F35_18795; 3-oxoacyl-[acyl-carrier-protein] synthase II: C3F35_02730, C3F35_13125.
Step 18: 3-Oxododecanoyl-[acp] <=> (3R)-3-Hydroxydodecanoyl-[acyl-carrier protein]. (3R)-3-Hydroxydodecanoyl-[acyl-carrier protein] + NADP+ <=> 3-Oxododecanoyl-[acp] + NADPH + H+ (R04964, EC 1.1.1.100). Catalysed by 3-oxoacyl-[acyl-carrier protein] reductase: C3F35_02740, C3F35_05590, C3F35_13130, C3F35_18075, C3F35_21255.
Step 19: (3R)-3-Hydroxydodecanoyl-[acyl-carrier protein] <=> trans-Dodec-2-enoyl-[acp]. (3R)-3-Hydroxydodecanoyl-[acyl-carrier protein] <=> trans-Dodec-2-enoyl-[acp] + H2O (R04965, EC 4.2.1.59). Catalysed by 3-hydroxyacyl-[acyl-carrier protein] dehydratase / trans-2-decenoyl-[acyl-carrier protein] isomerase: C3F35_03725; 3-hydroxyacyl-[acyl-carrier-protein] dehydratase: fabZ.
Step 20: trans-Dodec-2-enoyl-[acp] <=> Dodecanoyl-[acyl-carrier protein]. Dodecanoyl-[acyl-carrier protein] + NAD+ <=> trans-Dodec-2-enoyl-[acp] + NADH + H+ (R04724, EC 1.3.1.9). Catalysed by enoyl-[acyl-carrier protein] reductase I: C3F35_21890. Alternatively: Dodecanoyl-[acyl-carrier protein] + NADP+ <=> trans-Dodec-2-enoyl-[acp] + NADPH + H+ (R04725, EC 1.3.1.10). Catalysed by enoyl-[acyl-carrier protein] reductase I: C3F35_21890.
Step 21: Dodecanoyl-[acyl-carrier protein] + Malonyl-[acyl-carrier protein] => 3-Oxotetradecanoyl-[acp]. Dodecanoyl-[acyl-carrier protein] + Malonyl-[acyl-carrier protein] <=> 3-Oxotetradecanoyl-[acp] + CO2 + Acyl-carrier protein (R04726, EC 2.3.1.179, 2.3.1.41). Catalysed by 3-oxoacyl-[acyl-carrier-protein] synthase I: C3F35_13140, C3F35_18795; 3-oxoacyl-[acyl-carrier-protein] synthase II: C3F35_02730, C3F35_13125.
Step 22: 3-Oxotetradecanoyl-[acp] <=> (3R)-3-Hydroxytetradecanoyl-[acyl-carrier protein]. (3R)-3-Hydroxytetradecanoyl-[acyl-carrier protein] + NADP+ <=> 3-Oxotetradecanoyl-[acp] + NADPH + H+ (R04566, EC 1.1.1.100). Catalysed by 3-oxoacyl-[acyl-carrier protein] reductase: C3F35_02740, C3F35_05590, C3F35_13130, C3F35_18075, C3F35_21255.
Step 23: (3R)-3-Hydroxytetradecanoyl-[acyl-carrier protein] <=> trans-Tetradec-2-enoyl-[acp]. (3R)-3-Hydroxytetradecanoyl-[acyl-carrier protein] <=> trans-Tetradec-2-enoyl-[acp] + H2O (R04568, EC 4.2.1.59). Catalysed by 3-hydroxyacyl-[acyl-carrier protein] dehydratase / trans-2-decenoyl-[acyl-carrier protein] isomerase: C3F35_03725; 3-hydroxyacyl-[acyl-carrier-protein] dehydratase: fabZ.
Step 24: trans-Tetradec-2-enoyl-[acp] <=> Tetradecanoyl-[acp]. Tetradecanoyl-[acp] + NAD+ <=> trans-Tetradec-2-enoyl-[acp] + NADH + H+ (R04966, EC 1.3.1.9). Catalysed by enoyl-[acyl-carrier protein] reductase I: C3F35_21890. Alternatively: Tetradecanoyl-[acp] + NADP+ <=> trans-Tetradec-2-enoyl-[acp] + NADPH + H+ (R04967, EC 1.3.1.10). Catalysed by enoyl-[acyl-carrier protein] reductase I: C3F35_21890.
Step 25: Tetradecanoyl-[acp] + Malonyl-[acyl-carrier protein] => 3-Oxohexadecanoyl-[acp]. Tetradecanoyl-[acp] + Malonyl-[acyl-carrier protein] <=> 3-Oxohexadecanoyl-[acp] + CO2 + Acyl-carrier protein (R04968, EC 2.3.1.179, 2.3.1.41). Catalysed by 3-oxoacyl-[acyl-carrier-protein] synthase I: C3F35_13140, C3F35_18795; 3-oxoacyl-[acyl-carrier-protein] synthase II: C3F35_02730, C3F35_13125.
Step 26: 3-Oxohexadecanoyl-[acp] <=> (3R)-3-Hydroxypalmitoyl-[acyl-carrier protein]. (3R)-3-Hydroxypalmitoyl-[acyl-carrier protein] + NADP+ <=> 3-Oxohexadecanoyl-[acp] + NADPH + H+ (R04543, EC 1.1.1.100). Catalysed by 3-oxoacyl-[acyl-carrier protein] reductase: C3F35_02740, C3F35_05590, C3F35_13130, C3F35_18075, C3F35_21255.
Step 27: (3R)-3-Hydroxypalmitoyl-[acyl-carrier protein] <=> trans-Hexadec-2-enoyl-[acp]. (3R)-3-Hydroxypalmitoyl-[acyl-carrier protein] <=> trans-Hexadec-2-enoyl-[acp] + H2O (R04544, EC 4.2.1.59). Catalysed by 3-hydroxyacyl-[acyl-carrier protein] dehydratase / trans-2-decenoyl-[acyl-carrier protein] isomerase: C3F35_03725; 3-hydroxyacyl-[acyl-carrier-protein] dehydratase: fabZ.
Step 28: trans-Hexadec-2-enoyl-[acp] <=> Hexadecanoyl-[acp]. Hexadecanoyl-[acp] + NAD+ <=> trans-Hexadec-2-enoyl-[acp] + NADH + H+ (R04969, EC 1.3.1.9). Catalysed by enoyl-[acyl-carrier protein] reductase I: C3F35_21890. Alternatively: Hexadecanoyl-[acp] + NADP+ <=> trans-Hexadec-2-enoyl-[acp] + NADPH + H+ (R04970, EC 1.3.1.10). Catalysed by enoyl-[acyl-carrier protein] reductase I: C3F35_21890.

Fatty acid biosynthesis, initiation (module M00082, complete in this genome)
Step 1: Acetyl-CoA <=> Malonyl-CoA. ATP + Acetyl-CoA + HCO3- <=> ADP + Orthophosphate + Malonyl-CoA (R00742, EC 6.4.1.2). Catalysed by acetyl-CoA carboxylase, biotin carboxylase subunit: accC (C3F35_14225); acetyl-CoA carboxylase carboxyl transferase subunit alpha: C3F35_07595; acetyl-CoA carboxylase carboxyl transferase subunit beta: C3F35_18830; acetyl-CoA carboxylase biotin carboxyl carrier protein: C3F35_14230.
Step 2: Malonyl-CoA => Malonyl-[acyl-carrier protein]. Malonyl-CoA + Acyl-carrier protein <=> CoA + Malonyl-[acyl-carrier protein] (R01626, EC 2.3.1.39). Catalysed by [acyl-carrier-protein] S-malonyltransferase: fabD (C3F35_02745).
Step 3: From the substrate of step 1: Acetyl-CoA => Acetyl-[acyl-carrier protein]. Reaction R01624. No gene is listed for this step.
Step 4: Acetyl-[acyl-carrier protein] + Malonyl-[acyl-carrier protein] => Acetoacetyl-[acp]. Reaction R04355 (C3F35_13140, C3F35_18795, C3F35_02730, C3F35_13125), as in step 1 of module M00083.
Alternative to steps 3-4: Acetyl-CoA + Malonyl-[acyl-carrier protein] => Acetoacetyl-[acp]. Acetyl-CoA + Malonyl-[acyl-carrier protein] <=> Acetoacetyl-[acp] + CoA + CO2 (R10707, EC 2.3.1.180). Catalysed by 3-oxoacyl-[acyl-carrier-protein] synthase III: C3F35_02750.

Further reactions
Hexadecanoic acid => Palmitoyl-CoA. ATP + Hexadecanoic acid + CoA <=> AMP + Palmitoyl-CoA + Diphosphate (R01280, EC 6.2.1.3). Catalysed by long-chain-fatty-acid---CoA ligase: C3F35_21090.
Acyl-[acyl-carrier protein] + Malonyl-[acyl-carrier protein] => 3-Oxoacyl-[acyl-carrier protein]. Acyl-[acyl-carrier protein] + Malonyl-[acyl-carrier protein] <=> 3-Oxoacyl-[acyl-carrier protein] + CO2 + Acyl-carrier protein (R02768, EC 2.3.1.179, 2.3.1.41). Catalysed by 3-oxoacyl-[acyl-carrier-protein] synthase I: C3F35_13140, C3F35_18795; 3-oxoacyl-[acyl-carrier-protein] synthase II: C3F35_02730, C3F35_13125.
3-Oxoacyl-[acyl-carrier protein] <=> (3R)-3-Hydroxyacyl-[acyl-carrier protein]. (3R)-3-Hydroxyacyl-[acyl-carrier protein] + NADP+ <=> 3-Oxoacyl-[acyl-carrier protein] + NADPH + H+ (R02767, EC 1.1.1.100). Catalysed by 3-oxoacyl-[acyl-carrier protein] reductase: C3F35_02740, C3F35_05590, C3F35_13130, C3F35_18075, C3F35_21255.
(3R)-3-Hydroxyacyl-[acyl-carrier protein] <=> trans-2,3-Dehydroacyl-[acyl-carrier protein]. (3R)-3-Hydroxyacyl-[acyl-carrier protein] <=> trans-2,3-Dehydroacyl-[acyl-carrier protein] + H2O (R10208, EC 4.2.1.59). Catalysed by 3-hydroxyacyl-[acyl-carrier protein] dehydratase / trans-2-decenoyl-[acyl-carrier protein] isomerase: C3F35_03725; 3-hydroxyacyl-[acyl-carrier-protein] dehydratase: fabZ.
trans-2,3-Dehydroacyl-[acyl-carrier protein] <=> Acyl-[acyl-carrier protein]. Acyl-[acyl-carrier protein] + NAD+ <=> trans-2,3-Dehydroacyl-[acyl-carrier protein] + NADH + H+ (R01403, EC 1.3.1.9). Catalysed by enoyl-[acyl-carrier protein] reductase I: C3F35_21890.
trans-2,3-Dehydroacyl-[acyl-carrier protein] <=> Acyl-[acyl-carrier protein]. Acyl-[acyl-carrier protein] + NADP+ <=> trans-2,3-Dehydroacyl-[acyl-carrier protein] + NADPH + H+ (R01404, EC 1.3.1.10). Catalysed by enoyl-[acyl-carrier protein] reductase I: C3F35_21890.
Hexadecanoyl-[acp] + Malonyl-[acyl-carrier protein] => 3-Oxostearoyl-[acp]. Hexadecanoyl-[acp] + Malonyl-[acyl-carrier protein] <=> 3-Oxostearoyl-[acp] + Acyl-carrier protein + CO2 (R07762, EC 2.3.1.179, 2.3.1.41). Catalysed by 3-oxoacyl-[acyl-carrier-protein] synthase I: C3F35_13140, C3F35_18795; 3-oxoacyl-[acyl-carrier-protein] synthase II: C3F35_02730, C3F35_13125.
3-Oxostearoyl-[acp] <=> (3R)-3-Hydroxyoctadecanoyl-[acyl-carrier protein]. 3-Oxostearoyl-[acp] + NADPH + H+ <=> (3R)-3-Hydroxyoctadecanoyl-[acyl-carrier protein] + NADP+ (R07763, EC 1.1.1.100). Catalysed by 3-oxoacyl-[acyl-carrier protein] reductase: C3F35_02740, C3F35_05590, C3F35_13130, C3F35_18075, C3F35_21255.
(3R)-3-Hydroxyoctadecanoyl-[acyl-carrier protein] <=> (2E)-Octadecenoyl-[acp]. (3R)-3-Hydroxyoctadecanoyl-[acyl-carrier protein] <=> (2E)-Octadecenoyl-[acp] + H2O (R07764, EC 2.3.1.-, 4.2.1.-). Catalysed by 3-hydroxyacyl-[acyl-carrier-protein] dehydratase: fabZ.
(2E)-Octadecenoyl-[acp] <=> Octadecanoyl-[acyl-carrier protein]. (2E)-Octadecenoyl-[acp] + NADH + H+ <=> Octadecanoyl-[acyl-carrier protein] + NAD+ (R07765, EC 1.3.1.9). Catalysed by enoyl-[acyl-carrier protein] reductase I: C3F35_21890.
trans-Dec-2-enoyl-[acp] <=> cis-Dec-3-enoyl-[acp] (R07639, EC 5.3.3.14). Catalysed by 3-hydroxyacyl-[acyl-carrier protein] dehydratase / trans-2-decenoyl-[acyl-carrier protein] isomerase: C3F35_03725.
Long-chain fatty acid => Long-chain acyl-CoA. ATP + Long-chain fatty acid + CoA <=> AMP + Diphosphate + Long-chain acyl-CoA (R00390, EC 6.2.1.3). Catalysed by long-chain-fatty-acid---CoA ligase: C3F35_21090.

Other genes on the map
C3F35_02735: acyl carrier protein [K02078]
C3F35_13185: acyl carrier protein [K02078]
C3F35_13190: acyl carrier protein [K02078]

Modules complete in this genome
beta-Oxidation, acyl-CoA synthesis (M00086)
Fatty acid biosynthesis, initiation (M00082)
Fatty acid biosynthesis, elongation (M00083)
